SRR9220386.asm1 (Gibbons-Lab/2021_microbiome_course_data): Alternate Carbon Metabolism
Organism: an organism or community that the file does not name
104 reactions and 90 genes.
The model file names no subsystems; reactions are grouped by the subsystem or pathway that their identifiers have in BiGG, VMH, KEGG or MetaCyc, so a group may be only a fragment of its pathway.

1. S-Propane-1,2-diol facilitated transport
   (S)-Propane-1,2-diol [extracellular space] <-> (S)-Propane-1,2-diol [cytosol]
   Genes: k141_60_16

2. Alpha-amylase (periplasm)
   1,4-alpha-D-glucan -> Maltohexaose  (periplasm)
   Genes: k141_55_180

3. Arbutin 6-phosphate glucohydrolase, EC 3.2.1.86
   Arbutin 6-phosphate + H2O -> D-Glucose 6-phosphate + Hydroquinone  (cytosol)
   Genes: k141_16_247 or k141_54_10 or k141_54_11 or (k141_54_10 and k141_54_11)

4. Phosphoglucomutase, EC 5.4.2.2, 5.4.2.5, 5.4.2.8
   D-Glucose 1-phosphate <-> D-Glucose 6-phosphate  (cytosol)
   Genes: k141_16_6 or k141_44_131 or k141_54_14 or k141_54_209

5. N-acetylmuramate 6-phosphate hydrolase, EC 4.2.1.126
   N-acetylmuramate 6-phosphate + H2O -> N-Acetyl-D-glucosamine 6-phosphate + D-Lactate  (cytosol)
   Genes: k141_22_28

6. N-acetylglucosamine-6-phosphate deacetylase, EC 3.5.1.25
   N-Acetyl-D-glucosamine 6-phosphate + H2O -> Acetate + D-Glucosamine 6-phosphate  (cytosol)
   Genes: k141_61_6

7. Glucosamine-6-phosphate deaminase, EC 3.5.99.6
   D-Glucosamine 6-phosphate + H2O -> D-Fructose 6-phosphate + Ammonium  (cytosol)
   Genes: k141_43_21

8. Allulose 6-phosphate epimerase, EC 5.1.3.-
   Allulose 6-phosphate <-> D-Fructose 6-phosphate  (cytosol)
   Genes: k141_16_104

9. D-fructose 6-phosphate phosphatase
   D-Fructose 6-phosphate + H2O -> D-Fructose + Phosphate  (cytosol)
   Genes: k141_10_59 or k141_38_16

10. Hexokinase (D-fructose:ATP), EC 2.7.1.1, 2.7.1.4
   ATP + D-Fructose -> ADP + D-Fructose 6-phosphate + H+  (cytosol)
   Genes: k141_10_104 or k141_16_161 or k141_16_300 or k141_16_57

11. Mannose-6-phosphate isomerase, EC 5.3.1.8
   D-Mannose 6-phosphate <-> D-Fructose 6-phosphate  (cytosol)
   Genes: k141_16_160

12. Sorbitol-6-phosphate dehydrogenase, EC 1.1.1.140
   NAD+ + D-Sorbitol 6-phosphate <-> D-Fructose 6-phosphate + H+ + NADH  (cytosol)
   Genes: k141_42_39 or k141_55_38

13. N-acetylmannosamine 6-phosphate epimerase, EC 5.1.3.9
   N-Acetyl-D-mannosamine 6-phosphate <-> N-Acetyl-D-glucosamine 6-phosphate  (cytosol)
   Genes: k141_16_241

14. Adenosine hydrolase, EC 3.2.2.1, 3.2.2.7, 3.2.2.8
   Adenosine + H2O -> Adenine + D-Ribose  (cytosol)
   Genes: k141_10_82

15. Ribokinase, EC 2.7.1.15
   ATP + D-Ribose -> ADP + H+ + Alpha-D-Ribose 5-phosphate  (cytosol)
   Genes: k141_16_161 or k141_20_131

16. Phosphopentomutase, EC 5.4.2.2, 5.4.2.7
   Alpha-D-Ribose 1-phosphate <-> Alpha-D-Ribose 5-phosphate  (cytosol)
   Genes: k141_16_6 or k141_42_133 or k141_44_131 or k141_54_14

17. Ribose 5-phosphate phosphatase
   H2O + Alpha-D-Ribose 5-phosphate -> Phosphate + D-Ribose  (cytosol)
   Genes: k141_10_59 or k141_38_16

18. Alcohol dehydrogenase (butanol), EC 1.1.1.-
   Butanol + NAD+ <-> Butanal + H+ + NADH  (cytosol)
   Genes: k141_2_55

19. Aldehyde dehydrogenase (butanal, NAD)
   Butanal + H2O + NAD+ -> Butyrate (n-C4:0) + 2 H+ + NADH  (cytosol)
   Genes: k141_60_4

20. Aldehyde dehydrogenase (phenylacetaldehyde, NAD), EC 1.2.1.39, 1.2.1.5
   H2O + NAD+ + Phenylacetaldehyde <-> 2 H+ + NADH + Phenylacetic acid  (cytosol)
   Genes: k141_60_4

21. Phenylacetate-CoA ligase, EC 6.2.1.30
   ATP + CoA + Phenylacetic acid -> AMP + Phenylacetyl-CoA + Diphosphate  (cytosol)

22. Allose kinase, EC 2.7.1.55
   D-Allose + ATP -> ADP + D-Allose 6-phosphate + H+  (cytosol)

23. Allose 6-phosphate isomerase, EC 5.3.1.6
   D-Allose 6-phosphate <-> Allulose 6-phosphate  (cytosol)
   Genes: k141_54_154

24. Allantoate amidohydrolase, EC 3.5.3.9
   Allantoate + 2 H2O + 2 H+ -> CO2 + 2 Ammonium + (-)-Ureidoglycolate  (cytosol)

25. N-acetyl-D-mannosamine kinase, EC 2.7.1.60
   N-Acetyl-D-mannosamine + ATP -> N-Acetyl-D-mannosamine 6-phosphate + ADP + H+  (cytosol)
   Genes: k141_10_104 or k141_1_85

26. L-fucose isomerase, EC 5.3.1.3
   D Arabinose <-> D-Ribulose  (cytosol)
   Genes: k141_16_107

27. Arginine deiminase, EC 3.5.3.6
   L-Arginine + H2O -> L-Citrulline + Ammonium  (cytosol)
   Genes: k141_1_108

28. L-ascorbate 6-phosphate lactonase, EC 3.1.1.-
   L-ascorbate-6-phosphate + H2O -> 3-keto-L-gulonate-6-phosphate + H+  (cytosol)
   Genes: k141_61_8

29. 3-keto-L-gulonate 6-phosphate decarboxylase, EC 4.1.1.85
   3-keto-L-gulonate-6-phosphate + H+ -> CO2 + L-Xylulose 5-phosphate  (cytosol)
   Genes: k141_61_12

30. L-xylulose 5-phosphate 3-epimerase, EC 5.-.-.-, 5.1.3.22
   L-Xylulose 5-phosphate -> L-Ribulose 5-phosphate  (cytosol)
   Genes: k141_61_13

31. L-ribulose-phosphate 4-epimerase, EC 5.1.3.4
   L-Ribulose 5-phosphate <-> D-Xylulose 5-phosphate  (cytosol)
   Genes: k141_61_14 or k141_6_22

32. 6-phospho-beta-glucosidase
   6-Phospho-beta-D-glucosyl-(1,4)-D-glucose + H2O -> D-Glucose 6-phosphate + D-Glucose  (cytosol)
   Genes: k141_44_81 or k141_54_10 or k141_54_11

33. Cytidine hydrolase, EC 3.2.2.3, 3.2.2.8
   Cytidine + H2O -> Cytosine + D-Ribose  (cytosol)
   Genes: k141_10_82

34. 2,3-diaminopropionate amonnia lyase, EC 4.3.1.15
   2,3-diaminopropionate + H2O + H+ -> 2 Ammonium + Pyruvate  (cytosol)

35. Diacetylchitobiose-6-phosphate hydrolase
   Diacetylchitobiose-6-phosphate + H2O -> N-Acetyl-D-glucosamine 6-phosphate + N-Acetyl-D-glucosamine  (cytosol)
   Genes: k141_54_10

36. Dihydroxyacetone phosphotransferase, EC 2.7.1.121
   Dihydroxyacetone + Phosphoenolpyruvate -> Dihydroxyacetone phosphate + Pyruvate  (cytosol)
   Genes: (k141_54_198 and k141_54_199) or (k141_47_7 and k141_47_8 and k141_54_198 and k141_54_199) or (k141_47_7 and k141_47_8 and k141_54_197 and k141_54_198 and k141_54_199)

37. L-fuculose 1-phosphate aldolase, EC 4.1.2.17
   L-Fuculose 1-phosphate <-> Dihydroxyacetone phosphate + L-Lactaldehyde  (cytosol)
   Genes: k141_16_106

38. Glycerol-3-phosphate dehydrogenase (NADP), EC 1.1.1.94
   Glycerol 3-phosphate + NADP+ <-> Dihydroxyacetone phosphate + H+ + NADPH  (cytosol)
   Genes: k141_10_130 or k141_44_32

39. Rhamnulose-1-phosphate aldolase, EC 4.1.2.19
   L-Rhamnulose 1-phosphate <-> Dihydroxyacetone phosphate + L-Lactaldehyde  (cytosol)
   Genes: k141_16_108

40. Tagatose-bisphosphate aldolase, EC 4.1.2.40
   D-Tagatose 1,6-biphosphate <-> Dihydroxyacetone phosphate + Glyceraldehyde 3-phosphate  (cytosol)
   Genes: k141_16_222 or k141_25_17 or k141_42_116

41. Glyceraldehyde-3-phosphate phosphatase
   Glyceraldehyde 3-phosphate + H2O -> D-Glyceraldehyde + Phosphate  (cytosol)
   Genes: k141_38_16

42. Alcohol dehydrogenase (glycerol), EC 1.1.1.21, 1.1.1.72
   D-Glyceraldehyde + H+ + NADH <-> Glycerol + NAD+  (cytosol)
   Genes: k141_22_65 or k141_2_21 or k141_2_55

43. Glycerol kinase, EC 2.7.1.30
   ATP + Glycerol -> ADP + Glycerol 3-phosphate + H+  (cytosol)
   Genes: k141_60_18 or k141_6_110

44. Glycerol-3-phosphatase, EC 3.1.3.2, 3.1.3.21
   Glycerol 3-phosphate + H2O -> Glycerol + Phosphate  (cytosol)
   Genes: k141_44_8

45. Lactaldehyde dehydrogenase, EC 1.2.1.22
   H2O + L-Lactaldehyde + NAD+ -> 2 H+ + L-Lactate + NADH  (cytosol)
   Genes: k141_60_4

46. Deoxyribokinase, EC 2.7.1.15
   ATP + Deoxyribose -> 2-Deoxy-D-ribose 5-phosphate + ADP + H+  (cytosol)
   Genes: k141_16_161 or k141_20_131

47. Deoxyribose-phosphate aldolase, EC 4.1.2.4
   2-Deoxy-D-ribose 5-phosphate -> Acetaldehyde + Glyceraldehyde 3-phosphate  (cytosol)
   Genes: k141_42_139

48. Aldehyde dehydrogenase (acetaldehyde, NAD), EC 1.2.1.3, 1.2.1.5
   Acetaldehyde + H2O + NAD+ -> Acetate + 2 H+ + NADH  (cytosol)
   Genes: k141_60_4

49. Aldehyde dehydrogenase (acetaldehyde, NADP), EC 1.2.1.-, 1.2.1.4, 1.2.1.5
   Acetaldehyde + H2O + NADP+ -> Acetate + 2 H+ + NADPH  (cytosol)
   Genes: k141_55_228 or k141_60_4

50. Phosphopentomutase 2 (deoxyribose), EC 5.4.2.7
   2-Deoxy-D-ribose 1-phosphate <-> 2-Deoxy-D-ribose 5-phosphate  (cytosol)
   Genes: k141_42_133

51. D-fructose 1-phosphate phosphatase
   D-Fructose 1-phosphate + H2O -> D-Fructose + Phosphate  (cytosol)
   Genes: k141_10_59 or k141_38_16

52. L-fucose isomerase, EC 5.3.1.3
   L-Fucose <-> L-fuculose  (cytosol)
   Genes: k141_16_107

53. L-fuculokinase, EC 2.7.1.51
   ATP + L-fuculose -> ADP + L-Fuculose 1-phosphate + H+  (cytosol)

54. Beta-fructofuranosidase, EC 3.2.1.26
   H2O + Sucrose 6-phosphate -> D-Fructose + D-Glucose 6-phosphate  (cytosol)
   Genes: k141_20_80

55. Fructose-1-phosphate kinase, EC 2.7.1.56
   ATP + D-Fructose 1-phosphate -> ADP + D-Fructose 1,6-bisphosphate + H+  (cytosol)
   Genes: k141_16_21 or k141_16_223 or k141_20_131

56. A-galactosidase (melibiose), EC 3.2.1.22
   H2O + Melibiose -> D-Galactose + D-Glucose  (cytosol)
   Genes: k141_16_43 or k141_55_180

57. Galactokinase, EC 2.7.1.6
   ATP + D-Galactose <-> ADP + Alpha-D-Galactose 1-phosphate + H+  (cytosol)
   Genes: k141_2_60 or k141_44_152

58. Gamma-glutamyl-gamma-aminobutyric acid hydrolase, EC 3.5.1.94
   Gamma-glutamyl-gamma aminobutyric acid + H2O -> 4-Aminobutanoate + L-Glutamate  (cytosol)
   Genes: k141_10_45

59. Gamma glutamyl putrescine synthase, EC 6.3.1.11
   ATP + L-Glutamate + Putrescine -> ADP + Gamma-glutamyl-putrescine + H+ + Phosphate  (cytosol)
   Genes: k141_25_28

60. Gamma glutamyl putrescine oxidase
   Gamma-glutamyl-putrescine + H2O + O2 -> Gamma-glutamyl-gamma-butyraldehyde + Hydrogen peroxide + Ammonium  (cytosol)

61. Galactitol-1-phosphate dehydrogenase, EC 1.1.1.251
   Galactitol 1-phosphate + NAD+ <-> H+ + NADH + D-Tagatose 6-phosphate  (cytosol)
   Genes: k141_9_12

62. Phosphofructokinase, EC 2.7.1.11, 2.7.1.144, 2.7.1.56
   ATP + D-Tagatose 6-phosphate -> ADP + H+ + D-Tagatose 1,6-biphosphate  (cytosol)
   Genes: k141_16_21 or k141_16_223 or k141_35_8

63. 3-hydroxyadipyl-CoA dehydrogenase (NAD+), EC 1.1.1.157, 1.1.1.35
   (3S)-3-Hydroxyadipyl-CoA + NAD+ <-> H+ + NADH + 3-Oxoadipyl-CoA  (cytosol)

64. Hydroxypyruvate reductase (NADH), EC 1.1.1.26, 1.1.1.29, 1.1.1.81
   H+ + Hydroxypyruvate + NADH -> (R)-Glycerate + NAD+  (cytosol)
   Genes: k141_36_7 or k141_6_13 or k141_9_13

65. Tartronate semialdehyde reductase, EC 1.1.1.60
   2-Hydroxy-3-oxopropanoate + H+ + NADH <-> (R)-Glycerate + NAD+  (cytosol)
   Genes: k141_47_11

66. Myo-Inositol:oxygen oxidoreductase, EC 1.13.99.1
   Myo-Inositol + O2 <-> D-Glucuronate + H2O + H+  (cytosol)

67. Glucuronate isomerase (D-glucuronate), EC 5.3.1.12
   D-Glucuronate <-> D-Fructuronate  (cytosol)

68. Mannonate oxidoreductase, EC 1.1.1.57
   D-Mannonate + NAD+ <-> D-Fructuronate + H+ + NADH  (cytosol)

69. B-galactosidase, EC 3.2.1.108, 3.2.1.23
   H2O + Lactose -> D-Galactose + D-Glucose  (cytosol)
   Genes: k141_16_44 or k141_16_55

70. B-galactosidase, EC 3.2.1.108, 3.2.1.23
   H2O + Lactose -> D-Galactose + D-Glucose  (periplasm)
   Genes: k141_16_55

71. 2-O-alpha-mannosyl-6-phosphate-D-glycerate hydrolase, EC 3.2.1.170
   H2O + 2(alpha-D-Mannosyl-6-phosphate)-D-glycerate -> (R)-Glycerate + D-Mannose 6-phosphate  (cytosol)
   Genes: k141_16_299

72. Mannose 6-phosphate phosphatase
   H2O + D-Mannose 6-phosphate -> D-Mannose + Phosphate  (cytosol)
   Genes: k141_10_59 or k141_38_16

73. Hexokinase (D-mannose:ATP), EC 2.7.1.1, 2.7.1.7
   ATP + D-Mannose -> ADP + H+ + D-Mannose 6-phosphate  (cytosol)
   Genes: k141_10_104

74. Phosphomannomutase, EC 5.4.2.8
   D-Mannose 1-phosphate <-> D-Mannose 6-phosphate  (cytosol)
   Genes: k141_16_6 or k141_44_131 or k141_54_14

75. Maltodextrin glucosidase (maltoheptaose), EC 3.2.1.20
   H2O + Maltoheptaose -> D-Glucose + Maltohexaose  (cytosol)
   Genes: k141_33_68 or k141_55_180

76. Maltodextrin glucosidase (maltohexaose), EC 3.2.1.20
   H2O + Maltohexaose -> D-Glucose + Maltopentaose  (cytosol)
   Genes: k141_33_68 or k141_55_180

77. Maltodextrin glucosidase (maltopentaose), EC 3.2.1.20, 3.2.1.74
   H2O + Maltopentaose -> D-Glucose + Maltotetraose  (cytosol)
   Genes: k141_33_68 or k141_55_180

78. Maltodextrin glucosidase (maltotetraose)
   H2O + Maltotetraose -> D-Glucose + Maltotriose  (cytosol)
   Genes: k141_33_68 or k141_55_180

79. Maltodextrin glucosidase (maltotriose), EC 3.2.1.20
   H2O + Maltotriose -> D-Glucose + Maltose  (cytosol)
   Genes: k141_33_68 or k141_55_180

80. Maltose trehalose isomerase, EC 5.4.99.16
   Trehalose <-> Maltose  (cytosol)
   Genes: k141_33_68 or k141_54_237

81. D-mannonate hydrolyase, EC 4.2.1.8
   D-Mannonate -> 2-Dehydro-3-deoxy-D-gluconate + H2O  (cytosol)

82. 2-dehydro-3-deoxygluconokinase, EC 2.7.1.178, 2.7.1.45
   2-Dehydro-3-deoxy-D-gluconate + ATP -> 2-Dehydro-3-deoxy-D-gluconate 6-phosphate + ADP + H+  (cytosol)
   Genes: k141_16_255

83. 2-Oxobutanoate formate lyase, EC 2.3.1.54
   2-Oxobutanoate + CoA -> Formate + Propanoyl-CoA  (cytosol)
   Genes: k141_20_34 or k141_20_35 or (k141_20_34 and k141_20_35)

84. Propanoyl-CoA:NADP+ 2-oxidoreductase, EC 1.3.1.-, 1.3.1.84
   NADP+ + Propanoyl-CoA <-> H+ + NADPH + Propenoyl-CoA  (cytosol)
   Genes: k141_22_65

85. Phosphate acetyltransferase, EC 2.3.1.222, 2.3.1.8
   Phosphate + Propanoyl-CoA -> CoA + Propanoyl phosphate  (cytosol)
   Genes: k141_22_47

86. Propionate kinase, EC 2.7.2.15
   ADP + Propanoyl phosphate <-> ATP + Propionate (n-C3:0)  (cytosol)
   Genes: k141_59_3

87. Phosphoglycolate phosphatase, EC 3.1.3.18
   2-Phosphoglycolate + H2O -> Glycolate + Phosphate  (cytosol)
   Genes: k141_38_16 or k141_44_8 or k141_54_209

88. Glycolate oxidase
   Glycolate + Ubiquinone-8 -> Glyoxylate + Ubiquinol-8  (cytosol)
   Genes: k141_10_30

89. Glycolate oxidase
   Glycolate + Menaquinone 8 -> Glyoxylate + Menaquinol 8  (cytosol)
   Genes: k141_10_30

90. Glycolate oxidase
   2-Demethylmenaquinone 8 + Glycolate -> 2-Demethylmenaquinol 8 + Glyoxylate  (cytosol)
   Genes: k141_10_30

91. Propane-1,2-diol:NADP+ 1-oxidoreductase, EC 1.1.1
   H+ + D-Lactaldehyde + NADPH -> (R)-Propane-1,2-diol + NADP+  (cytosol)
   Genes: k141_1_122 or k141_20_113

92. L-rhamnose isomerase, EC 5.3.1.14
   L-Rhamnose <-> L-Rhamnulose  (cytosol)

93. Rhamnulokinase, EC 2.7.1.5
   ATP + L-Rhamnulose -> ADP + H+ + L-Rhamnulose 1-phosphate  (cytosol)
   Genes: k141_16_108

94. Ribulose-5-Phosphate Phosphatase
   H2O + D-Ribulose 5-phosphate -> Phosphate + D-Ribulose  (cytosol)
   Genes: k141_38_16

95. Sucrose hydrolyzing enzyme, EC 2.4.1.10, 2.4.1.4, 2.4.1.9, 3.2.1.10, 3.2.1.20, 3.2.1.26, 3.2.1.48
   H2O + Sucrose -> D-Fructose + D-Glucose  (cytosol)
   Genes: k141_20_80 or k141_33_68 or k141_55_136

96. Trehalose-6-phosphate hydrolase, EC 3.2.1.122, 3.2.1.93
   H2O + Alpha,alpha'-Trehalose 6-phosphate -> D-Glucose 6-phosphate + D-Glucose  (cytosol)
   Genes: k141_33_68 or k141_54_237

97. UDP-N-acetyl-D-glucosamine pyrophosphohydrolase (periplasm), EC 3.6.1.45
   H2O + UDP-N-acetyl-D-glucosamine -> N-Acetyl-D-glucosamine 1-phosphate + 2 H+ + UMP  (periplasm)
   Genes: k141_22_1

98. N-acetyl-D-glucosamine 1-phosphatase (periplasm), EC 3.1.3.10
   N-Acetyl-D-glucosamine 1-phosphate + H2O -> N-Acetyl-D-glucosamine + Phosphate  (periplasm)

99. UDPglucose 4-epimerase, EC 5.1.3.2
   UDPglucose <-> UDPgalactose  (cytosol)
   Genes: k141_1_91 or k141_36_16 or k141_54_31

100. Uridine hydrolase, EC 3.2.2.3
   H2O + Uridine -> D-Ribose + Uracil  (cytosol)
   Genes: k141_10_82

101. Xylulokinase, EC 2.7.1.17
   ATP + D-Xylulose -> ADP + H+ + D-Xylulose 5-phosphate  (cytosol)
   Genes: k141_6_110

102. 5-dehydro-D-gluconate reductase, EC 1.1.1.69
   5-Dehydro-D-gluconate + H+ + NADPH -> D-Gluconate + NADP+  (cytosol)
   Genes: k141_1_133

103. 5-keto-D-gluconate 5-reductase
   D-Gluconate + NAD+ <-> 5-Dehydro-D-gluconate + H+ + NADH  (cytosol)
   Genes: k141_1_133

104. Gluconokinase, EC 2.7.1.12
   ATP + D-Gluconate -> 6-Phospho-D-gluconate + ADP + H+  (cytosol)
   Genes: k141_6_110